output_orthofinder_from_IAI1 (PaulineGHG/aucomana), a genome-scale metabolic model of an organism or community that the file does not name: subsystems with one or two reactions (part 2 of 6)

- ATP + L-aspartate + ammonium → diphosphate + AMP + L-asparagine + H+ in the cytosol. asparagine synthetase A, encoded by (LF82_0165) or (LF82_0166).
Subsystem: L-asparagine biosynthesis II

- ATP + L-aspartate + L-glutamine + H2O → AMP + diphosphate + L-asparagine + L-glutamate + H+ in the cytosol. asparagine synthetase B, encoded by LF82_0166.
Subsystem: L-asparagine biosynthesis I

- L-aspartate + 2-oxoglutarate ⇌ oxaloacetate + L-glutamate in the cytosol. aspartate aminotransferase, PLP-dependent, encoded by LF82_0174.
- L-aspartate ⇌ fumarate + ammonium in the cytosol. aspartate ammonia-lyase, encoded by LF82_0173.
Subsystem: L-glutamate degradation II

- L-aspartate + 2-oxoglutarate ⇌ oxaloacetate + L-glutamate in the cytosol. aspartate aminotransferase, PLP-dependent, encoded by LF82_0174.
Subsystem: L-aspartate degradation I

- L-asparagine + H2O → L-aspartate + ammonium in the cytosol. periplasmic L-asparaginase II, encoded by (LF82_0093) or (LF82_0094).
- L-aspartate + 2-oxoglutarate ⇌ oxaloacetate + L-glutamate in the cytosol. aspartate aminotransferase, PLP-dependent, encoded by LF82_0174.
Subsystem: L-asparagine degradation III (mammalian)

- L-aspartate + 2-oxoglutarate ⇌ oxaloacetate + L-glutamate in the cytosol. aspartate aminotransferase, PLP-dependent, encoded by LF82_0174.
- (S)-malate + NAD+ ⇌ oxaloacetate + NADH + H+ in the cytosol. malate dehydrogenase, NAD(P)-binding, encoded by (LF82_1284) or (LF82_1254).
Subsystem: L-aspartate degradation II

- L-aspartate + 2-oxoglutarate ⇌ oxaloacetate + L-glutamate in the cytosol. aspartate aminotransferase, PLP-dependent, encoded by LF82_0174.
Subsystem: L-aspartate biosynthesis

- L-asparagine + H2O → L-aspartate + ammonium in the cytosol. periplasmic L-asparaginase II, encoded by (LF82_0093) or (LF82_0094).
- L-aspartate ⇌ fumarate + ammonium in the cytosol. aspartate ammonia-lyase, encoded by LF82_0173.
Subsystem: superpathway of L-aspartate and L-asparagine biosynthesis

- L-asparagine + H2O → L-aspartate + ammonium in the cytosol. periplasmic L-asparaginase II, encoded by (LF82_0093) or (LF82_0094).
Subsystem: L-asparagine degradation I

- NADP+ + L-aspartate 4-semialdehyde + phosphate ⇌ L-aspartyl-4-phosphate + NADPH + H+ in the cytosol. aspartate-semialdehyde dehydrogenase, NAD(P)-binding, encoded by LF82_0161.
- L-aspartate + ATP → L-aspartyl-4-phosphate + ADP in the cytosol. fused aspartokinase I; homoserine dehydrogenase I, encoded by (LF82_2259) or (LF82_1239) or (LF82_1327).
Subsystem: platensimycin biosynthesis

- NADP+ + L-aspartate 4-semialdehyde + phosphate ⇌ L-aspartyl-4-phosphate + NADPH + H+ in the cytosol. aspartate-semialdehyde dehydrogenase, NAD(P)-binding, encoded by LF82_0161.
- L-aspartate + ATP → L-aspartyl-4-phosphate + ADP in the cytosol. fused aspartokinase I; homoserine dehydrogenase I, encoded by (LF82_2259) or (LF82_1239) or (LF82_1327).
Subsystem: 3-dehydroquinate biosynthesis II (archaea)

- NADP+ + L-aspartate 4-semialdehyde + phosphate ⇌ L-aspartyl-4-phosphate + NADPH + H+ in the cytosol. aspartate-semialdehyde dehydrogenase, NAD(P)-binding, encoded by LF82_0161.
- L-aspartate + ATP → L-aspartyl-4-phosphate + ADP in the cytosol. fused aspartokinase I; homoserine dehydrogenase I, encoded by (LF82_2259) or (LF82_1239) or (LF82_1327).
Subsystem: grixazone biosynthesis

- NADP+ + L-aspartate 4-semialdehyde + phosphate ⇌ L-aspartyl-4-phosphate + NADPH + H+ in the cytosol. aspartate-semialdehyde dehydrogenase, NAD(P)-binding, encoded by LF82_0161.
- L-aspartate + ATP → L-aspartyl-4-phosphate + ADP in the cytosol. fused aspartokinase I; homoserine dehydrogenase I, encoded by (LF82_2259) or (LF82_1239) or (LF82_1327).
Subsystem: spermidine biosynthesis II

- NADP+ + L-aspartate 4-semialdehyde + phosphate ⇌ L-aspartyl-4-phosphate + NADPH + H+ in the cytosol. aspartate-semialdehyde dehydrogenase, NAD(P)-binding, encoded by LF82_0161.
- L-aspartate + ATP → L-aspartyl-4-phosphate + ADP in the cytosol. fused aspartokinase I; homoserine dehydrogenase I, encoded by (LF82_2259) or (LF82_1239) or (LF82_1327).
Subsystem: ectoine biosynthesis

- NADP+ + L-aspartate 4-semialdehyde + phosphate ⇌ L-aspartyl-4-phosphate + NADPH + H+ in the cytosol. aspartate-semialdehyde dehydrogenase, NAD(P)-binding, encoded by LF82_0161.
- L-aspartate + ATP → L-aspartyl-4-phosphate + ADP in the cytosol. fused aspartokinase I; homoserine dehydrogenase I, encoded by (LF82_2259) or (LF82_1239) or (LF82_1327).
Subsystem: L-methionine biosynthesis IV

- NADP+ + L-aspartate 4-semialdehyde + phosphate ⇌ L-aspartyl-4-phosphate + NADPH + H+ in the cytosol. aspartate-semialdehyde dehydrogenase, NAD(P)-binding, encoded by LF82_0161.
- L-aspartate + ATP → L-aspartyl-4-phosphate + ADP in the cytosol. fused aspartokinase I; homoserine dehydrogenase I, encoded by (LF82_2259) or (LF82_1239) or (LF82_1327).
Subsystem: norspermidine biosynthesis

- H+ + L-aspartate → β-alanine + CO2 in the cytosol. aspartate 1-decarboxylase, encoded by LF82_1594.
Subsystem: beta-alanine biosynthesis III

- ATP [cytosol] + H2O [cytosol] + 3 H+ [cytosol] ⇌ ADP [cytosol] + phosphate [cytosol] + 4 H+ [extracellular]. F1 sector of membrane-bound ATP synthase, encoded by (LF82_0199) or (LF82_0194) or (LF82_0193) or (LF82_0196) or (LF82_0703) or (LF82_0192) or (LF82_0197) or (LF82_0195) or (LF82_0198) or (LF82_0191).
Subsystem: ATP biosynthesis

- betaine aldehyde + H2O + NAD+ ⇌ 2 H+ + glycine betaine + NADH in the cytosol. betaine aldehyde dehydrogenase, NAD-dependent, encoded by LF82_0220.
Subsystem: glycine betaine biosynthesis II (Gram-positive bacteria)

- choline + an oxidized unknown electron carrier ⇌ betaine aldehyde + a reduced unknown two electron carrier in the cytosol. choline dehydrogenase, a flavoprotein, encoded by LF82_0219.
- betaine aldehyde + H2O + NAD+ ⇌ 2 H+ + glycine betaine + NADH in the cytosol. betaine aldehyde dehydrogenase, NAD-dependent, encoded by LF82_0220.
Subsystem: glycine betaine biosynthesis I (Gram-negative bacteria)

- betaine aldehyde + H2O + NAD+ ⇌ 2 H+ + glycine betaine + NADH in the cytosol. betaine aldehyde dehydrogenase, NAD-dependent, encoded by LF82_0220.
Subsystem: glycine betaine biosynthesis III (plants)

- betaine aldehyde + H2O + NAD+ ⇌ 2 H+ + glycine betaine + NADH in the cytosol. betaine aldehyde dehydrogenase, NAD-dependent, encoded by LF82_0220.
Subsystem: choline degradation IV

- choline + an oxidized unknown electron carrier ⇌ betaine aldehyde + a reduced unknown two electron carrier in the cytosol. choline dehydrogenase, a flavoprotein, encoded by LF82_0219.
- betaine aldehyde + H2O + NAD+ ⇌ 2 H+ + glycine betaine + NADH in the cytosol. betaine aldehyde dehydrogenase, NAD-dependent, encoded by LF82_0220.
Subsystem: choline degradation I

- a β-D-glucuronoside + H2O → D-glucopyranuronate + an alcohol in the cytosol. beta-D-glucuronidase, encoded by LF82_2368.
- aldehydo-D-glucuronate ⇌ D-fructuronate in the cytosol. uronate isomerase, encoded by LF82_2402.
Subsystem: beta-D-glucuronide and D-glucuronate degradation

- lactose + H2O → β-D-galactopyranose + D-glucopyranose in the cytosol. beta-D-galactosidase, encoded by LF82_1168.
Subsystem: lactose degradation III

- L-isoleucine + 2-oxoglutarate ⇌ L-glutamate + (3S)-3-methyl-2-oxopentanoate in the cytosol. branched-chain amino-acid aminotransferase, encoded by LF82_1105.
- ATP + 2-methylbutanoate + CoA → diphosphate + AMP + (2S)-2-methylbutanoyl-CoA in the cytosol. acetyl-CoA synthetase, encoded by LF82_0030.
Subsystem: L-isoleucine biosynthesis V

- L-isoleucine + 2-oxoglutarate ⇌ L-glutamate + (3S)-3-methyl-2-oxopentanoate in the cytosol. branched-chain amino-acid aminotransferase, encoded by LF82_1105.
Subsystem: PWY-8184

- L-isoleucine + 2-oxoglutarate ⇌ L-glutamate + (3S)-3-methyl-2-oxopentanoate in the cytosol. branched-chain amino-acid aminotransferase, encoded by LF82_1105.
Subsystem: anteiso-branched-chain fatty acid biosynthesis

- L-isoleucine + 2-oxoglutarate ⇌ L-glutamate + (3S)-3-methyl-2-oxopentanoate in the cytosol. branched-chain amino-acid aminotransferase, encoded by LF82_1105.
Subsystem: L-isoleucine degradation II

- L-isoleucine + 2-oxoglutarate ⇌ L-glutamate + (3S)-3-methyl-2-oxopentanoate in the cytosol. branched-chain amino-acid aminotransferase, encoded by LF82_1105.
Subsystem: L-isoleucine degradation I

- L-leucine + 2-oxoglutarate ⇌ L-glutamate + 4-methyl-2-oxopentanoate in the cytosol. branched-chain amino-acid aminotransferase, encoded by LF82_1105.
Subsystem: L-leucine degradation III

- L-leucine + 2-oxoglutarate ⇌ L-glutamate + 4-methyl-2-oxopentanoate in the cytosol. branched-chain amino-acid aminotransferase, encoded by LF82_1105.
Subsystem: L-leucine degradation IV (Stickland reaction)

- L-leucine + 2-oxoglutarate ⇌ L-glutamate + 4-methyl-2-oxopentanoate in the cytosol. branched-chain amino-acid aminotransferase, encoded by LF82_1105.
Subsystem: odd iso-branched-chain fatty acid biosynthesis

- L-leucine + 2-oxoglutarate ⇌ L-glutamate + 4-methyl-2-oxopentanoate in the cytosol. branched-chain amino-acid aminotransferase, encoded by LF82_1105.
- 3-methylbutanoyl-CoA + an oxidized electron-transfer flavoprotein + H+ → 3-methylcrotonyl-CoA + a reduced electron-transfer flavoprotein in the cytosol. isovaleryl CoA dehydrogenase, encoded by LF82_0056.
Subsystem: L-leucine degradation I

- L-leucine + 2-oxoglutarate ⇌ L-glutamate + 4-methyl-2-oxopentanoate in the cytosol. branched-chain amino-acid aminotransferase, encoded by LF82_1105.
Subsystem: L-leucine degradation V (oxidative Stickland reaction)

- L-valine + 2-oxoglutarate ⇌ L-glutamate + 3-methyl-2-oxobutanoate in the cytosol. branched-chain amino-acid aminotransferase, encoded by LF82_1105.
Subsystem: even iso-branched-chain fatty acid biosynthesis

- L-valine + 2-oxoglutarate ⇌ L-glutamate + 3-methyl-2-oxobutanoate in the cytosol. branched-chain amino-acid aminotransferase, encoded by LF82_1105.
- pyruvate + L-valine ⇌ L-alanine + 3-methyl-2-oxobutanoate in the cytosol. valine-pyruvate aminotransferase, encoded by LF82_0200.
Subsystem: L-alanine biosynthesis I

- L-valine + 2-oxoglutarate ⇌ L-glutamate + 3-methyl-2-oxobutanoate in the cytosol. branched-chain amino-acid aminotransferase, encoded by LF82_1105.
Subsystem: L-valine degradation II

- L-valine + 2-oxoglutarate ⇌ L-glutamate + 3-methyl-2-oxobutanoate in the cytosol. branched-chain amino-acid aminotransferase, encoded by LF82_1105.
Subsystem: L-valine degradation I

- L-valine + 2-oxoglutarate ⇌ L-glutamate + 3-methyl-2-oxobutanoate in the cytosol. branched-chain amino-acid aminotransferase, encoded by LF82_1105.
Subsystem: L-valine degradation III (oxidative Stickland reaction)

- cis-dienelactone + H2O → 2-maleylacetate + H+ in the cytosol. putative enzyme, encoded by LF82_3211.
Subsystem: 3-chlorocatechol degradation II (ortho)

- cis-dienelactone + H2O → 2-maleylacetate + H+ in the cytosol. putative enzyme, encoded by LF82_3211.
Subsystem: 4-chlorocatechol degradation

- 2 hydrogen peroxide → 2 H2O + dioxygen in the cytosol. hydroperoxidase HPII(III) (catalase), encoded by (LF82_1136) or (LF82_1137).
- 2 superoxide + 2 H+ → hydrogen peroxide + dioxygen in the cytosol. superoxide dismutase, Cu, Zn, encoded by (LF82_2148) or (LF82_2147) or (LF82_2149).
Subsystem: superoxide radicals degradation

- 2 hydrogen peroxide → 2 H2O + dioxygen in the cytosol. hydroperoxidase HPII(III) (catalase), encoded by (LF82_1136) or (LF82_1137).
Subsystem: methanol oxidation to formaldehyde IV

- ATP + CMP ⇌ ADP + CDP in the cytosol. cytidylate kinase, encoded by LF82_0323.
- CDP + ATP → CTP + ADP in the cytosol. multifunctional nucleoside diphosphate kinase and apyrimidinic endonuclease and 3'-phosphodiesterase, encoded by LF82_1474.
Subsystem: CMP phosphorylation

- UDP-α-D-glucose + cellulose → cellulose + UDP in the cytosol. cellulose synthase, catalytic subunit, encoded by (LF82_0212) or (LF82_0211).
Subsystem: cellulose biosynthesis

- chorismate ⇌ prephenate in the cytosol. fused chorismate mutase P; prephenate dehydratase, encoded by (LF82_1636) or (LF82_2338).
Subsystem: salinosporamide A biosynthesis

- chorismate ⇌ prephenate in the cytosol. fused chorismate mutase P; prephenate dehydratase, encoded by (LF82_1636) or (LF82_2338).
Subsystem: bacilysin biosynthesis

- chorismate ⇌ prephenate in the cytosol. fused chorismate mutase P; prephenate dehydratase, encoded by (LF82_1636) or (LF82_2338).
Subsystem: L-tyrosine biosynthesis II

- chorismate ⇌ prephenate in the cytosol. fused chorismate mutase P; prephenate dehydratase, encoded by (LF82_1636) or (LF82_2338).
Subsystem: L-phenylalanine biosynthesis II

- chorismate ⇌ prephenate in the cytosol. fused chorismate mutase P; prephenate dehydratase, encoded by (LF82_1636) or (LF82_2338).
Subsystem: L-tyrosine biosynthesis III

- a citryl-holo [citrate lyase acyl-carrier protein] → oxaloacetate + an acetyl-holo [citrate lyase acyl-carrier protein] + H+ in the cytosol. citrate lyase, encoded by (LF82_0308) or (LF82_0310) or (LF82_0309).
- citrate + an acetyl-holo [citrate lyase acyl-carrier protein] + H+ → a citryl-holo [citrate lyase acyl-carrier protein] + acetate in the cytosol. citrate lyase, encoded by (LF82_0308) or (LF82_0310) or (LF82_0309).
Subsystem: citrate degradation

- cob(I)alamin-[corrinoid adenosyltranferase] + ATP → adenosylcob(III)alamin-[corrinoid adenosyltranferase] + triphosphate in the cytosol. cob(I)alamin adenolsyltransferase/cobinamide ATP-dependent adenolsyltransferase, encoded by LF82_0253.
Subsystem: cobalamin salvage (eukaryotic)

- adenosylcobinamide-GDP + α-ribazole 5'-phosphate → adenosylcobalamin 5'-phosphate + GMP + H+ in the cytosol. cobalamin 5'-phosphate synthase, encoded by LF82_0335.
- adenosylcobalamin 5'-phosphate + H2O → adenosylcobalamin + phosphate in the cytosol. putative phosphatase with phosphoglycerate mutase domain, encoded by LF82_0334.
Subsystem: adenosylcobalamin biosynthesis from adenosylcobinamide-GDP II

- H+ + adenosyl-cobinamide phosphate + GTP → adenosylcobinamide-GDP + diphosphate in the cytosol. bifunctional cobinamide kinase and cobinamide phosphate guanylyltransferase, encoded by LF82_0337.
- a [reduced flavoprotein] + 2 cob(II)yrinate a,c-diamide-[corrinoid adenosyltranferase] → an [oxidized flavoprotein] + 2 cob(I)yrinate a,c-diamide-[corrinoid adenosyltranferase] + 2 H+ in the cytosol. flavodoxin 1, encoded by LF82_0676.
Subsystem: adenosylcobinamide-GDP biosynthesis from cobyrinate a,c-diamide

- ATP + L-glutamine + UTP + H2O → 2 H+ + ADP + phosphate + CTP + L-glutamate in the cytosol. CTP synthetase, encoded by LF82_1796.
Subsystem: UTP and CTP dephosphorylation II

- H2O + a cyclodextrin → a maltodextrin in the cytosol. Neopullulanase, encoded by LF82_1269.
Subsystem: starch degradation IV

- H2O + a cyclodextrin → a maltodextrin in the cytosol. Neopullulanase, encoded by LF82_1269.
- α-D-glucopyranose 1-phosphate ⇌ D-glucopyranose 6-phosphate in the cytosol. phosphoglucomutase, encoded by LF82_1632.
Subsystem: starch degradation III

- O-succinyl-L-homoserine + L-cysteine ⇌ L-cystathionine + H+ + succinate in the cytosol. cystathionine gamma-synthase, PLP-dependent, encoded by LF82_1318.
- L-cystathionine + H2O → L-homocysteine + pyruvate + ammonium in the cytosol. cystathionine beta-lyase, PLP-dependent, encoded by (LF82_1319) or (LF82_1268).
Subsystem: homocysteine and cysteine interconversion

- cytidine + H2O → D-ribofuranose + cytosine in the cytosol. ribonucleoside hydrolase 1, encoded by (LF82_1883) or (LF82_1884) or (LF82_1885).
- cytosine + H+ + H2O → uracil + ammonium in the cytosol. cytosine deaminase, encoded by LF82_0338.
Subsystem: pyrimidine ribonucleosides salvage III

- cytosine + H+ + H2O → uracil + ammonium in the cytosol. cytosine deaminase, encoded by LF82_0338.
Subsystem: pyrimidine nucleobases salvage II

- H+ + cytidine + H2O → uridine + ammonium in the cytosol. cytidine/deoxycytidine deaminase, encoded by LF82_0282.
- uridine + H2O → D-ribofuranose + uracil in the cytosol. ribonucleoside hydrolase 1, encoded by (LF82_1883) or (LF82_1884) or (LF82_1885).
Subsystem: pyrimidine ribonucleosides salvage II

- H+ + cytidine + H2O → uridine + ammonium in the cytosol. cytidine/deoxycytidine deaminase, encoded by LF82_0282.
- phosphate + uridine ⇌ α-D-ribose-1-phosphate + uracil in the cytosol. uridine phosphorylase, encoded by (LF82_2357) or (LF82_3042).
Subsystem: pyrimidine ribonucleosides degradation

- dADP + ATP → dATP + ADP in the cytosol. multifunctional nucleoside diphosphate kinase and apyrimidinic endonuclease and 3'-phosphodiesterase, encoded by LF82_1474.
- dGDP + ATP → dGTP + ADP in the cytosol. multifunctional nucleoside diphosphate kinase and apyrimidinic endonuclease and 3'-phosphodiesterase, encoded by LF82_1474.
Subsystem: purine deoxyribonucleosides salvage

- D-Arabinose ⇌ D-ribulose in the cytosol. L-fucose isomerase, encoded by LF82_0770.
Subsystem: D-arabinose degradation II

- 2-dehydro-3-deoxy-D-galactonate + ATP → H+ + 2-dehydro-3-deoxy-D-galactonate 6-phosphate + ADP in the cytosol. 2-oxo-3-deoxygalactonate kinase, encoded by LF82_0474.
- 2-dehydro-3-deoxy-D-galactonate 6-phosphate ⇌ D-glyceraldehyde 3-phosphate + pyruvate in the cytosol. 2-oxo-3-deoxygalactonate 6-phosphate aldolase, encoded by LF82_599 and LF82_0472.
Subsystem: L-glucose degradation

- 2-dehydro-3-deoxy-D-gluconate + ATP → H+ + 2-dehydro-3-deoxy-D-gluconate 6-phosphate + ADP in the cytosol. ketodeoxygluconokinase, encoded by LF82_1142.
Subsystem: alginate degradation

- 2-dehydro-3-deoxy-D-gluconate + ATP → H+ + 2-dehydro-3-deoxy-D-gluconate 6-phosphate + ADP in the cytosol. ketodeoxygluconokinase, encoded by LF82_1142.
- 2-dehydro-3-deoxy-D-gluconate 6-phosphate → pyruvate + D-glyceraldehyde 3-phosphate in the cytosol. multifunctional 2-keto-3-deoxygluconate 6-phosphate aldolase and 2-keto-4-hydroxyglutarate aldolase and oxaloacetate decarboxylase, encoded by LF82_0546.
Subsystem: 3,6-anhydro-alpha-L-galactopyranose degradation

- GDP + a reduced thioredoxin → dGDP + an oxidized thioredoxin + H2O in the cytosol. ribonucleoside-diphosphate reductase 2, encoded by (LF82_1515) or (LF82_1512) or (LF82_1514) or (LF82_1511).
- dGDP + ATP → dGTP + ADP in the cytosol. multifunctional nucleoside diphosphate kinase and apyrimidinic endonuclease and 3'-phosphodiesterase, encoded by LF82_1474.
Subsystem: guanosine deoxyribonucleotides de novo biosynthesis I

- 2,3-dihydroxybenzoate + ATP + H+ → (2,3-dihydroxybenzoyl)adenylate + diphosphate in the cytosol. phosphopantetheinyltransferase component of enterobactin synthase, encoded by (LF82_0568) or (LF82_0567) or (LF82_0566).
- (2,3-dihydroxybenzoyl)adenylate + an aryl-carrier protein → a 2,3-dihydroxybenzoyl-[aryl-carrier protein] + AMP + H+ in the cytosol. 2,3-dihydroxybenzoate-AMP ligase component of enterobactin synthase multienzyme complex, encoded by LF82_0567.
Subsystem: anguibactin biosynthesis

- 2,3-dihydroxybenzoate + ATP + H+ → (2,3-dihydroxybenzoyl)adenylate + diphosphate in the cytosol. phosphopantetheinyltransferase component of enterobactin synthase, encoded by (LF82_0568) or (LF82_0567) or (LF82_0566).
- (2,3-dihydroxybenzoyl)adenylate + a holo-[VibB aryl-carrier protein] → AMP + H+ + a 2,3-dihydroxybenzoyl-[VibB] in the cytosol. 2,3-dihydroxybenzoate-AMP ligase component of enterobactin synthase multienzyme complex, encoded by LF82_0567.
Subsystem: vibriobactin biosynthesis

- 2,3-dihydroxybenzoate + ATP + H+ → (2,3-dihydroxybenzoyl)adenylate + diphosphate in the cytosol. phosphopantetheinyltransferase component of enterobactin synthase, encoded by (LF82_0568) or (LF82_0567) or (LF82_0566).
- (2,3-dihydroxybenzoyl)adenylate + an aryl-carrier protein → a 2,3-dihydroxybenzoyl-[aryl-carrier protein] + AMP + H+ in the cytosol. 2,3-dihydroxybenzoate-AMP ligase component of enterobactin synthase multienzyme complex, encoded by LF82_0567.
Subsystem: acinetobactin biosynthesis

- 2,3-dihydroxybenzoate + ATP + H+ → (2,3-dihydroxybenzoyl)adenylate + diphosphate in the cytosol. phosphopantetheinyltransferase component of enterobactin synthase, encoded by (LF82_0568) or (LF82_0567) or (LF82_0566).
- (2,3-dihydroxybenzoyl)adenylate + a holo-[DhbB aryl-carrier protein] → a 2,3-dihydroxybenzoyl-[DhbB aryl-carrier protein] + AMP + H+ in the cytosol. 2,3-dihydroxybenzoate-AMP ligase component of enterobactin synthase multienzyme complex, encoded by LF82_0567.
Subsystem: bacillibactin biosynthesis

- ATP + a 1,2-diacyl-sn-glycerol → H+ + a 1,2-diacyl-sn-glycerol 3-phosphate + ADP in the cytosol. diacylglycerol kinase, encoded by LF82_0471.
Subsystem: phosphatidate metabolism, as a signaling molecule

- 2-chloro-trans-dienelactone + H2O → 2-chloromaleylacetate + H+ in the cytosol. putative enzyme, encoded by LF82_3211.
Subsystem: 1,4-dichlorobenzene degradation

- 13-sophorosyloxydocosanoate 6',6''-diacetate + H2O → H+ + 13-[O(2')-β-D-glucopyranosyl-β-D-glucopyranosyloxy]docosanoate O(6'')-acetate + acetate in the cytosol. 13-sophorosyloxydocosanoate 6',6''-diacetate-esterase, encoded by LF82_0044.
- 13-[O(2')-β-D-glucopyranosyl-β-D-glucopyranosyloxy]docosanoate O(6'')-acetate + H2O → H+ + sophorosyloxydocosanoate + acetate in the cytosol. 13-[O(2')-β-D-glucopyranosyl-β-D-glucopyranosyloxy]docosanoate O(6'')-acetate-esterase, encoded by LF82_0044.
Subsystem: sophorosyloxydocosanoate deacetylation

- a menaquinol [cytosol] + dimethyl sulfoxide [extracellular] → a menaquinone [cytosol] + H2O [extracellular] + dimethyl sulfide [extracellular]. dimethyl sulfoxide reductase, anaerobic, encoded by (LF82_0497) or (LF82_0499) or (LF82_0498).
Subsystem: NADH to dimethyl sulfoxide electron transfer

- a menaquinol [cytosol] + dimethyl sulfoxide [extracellular] → a menaquinone [cytosol] + H2O [extracellular] + dimethyl sulfide [extracellular]. dimethyl sulfoxide reductase, anaerobic, encoded by (LF82_0497) or (LF82_0499) or (LF82_0498).
- a menaquinone [cytosol] + 2 H+ [cytosol] + H2 [extracellular] ⇌ a menaquinol [cytosol] + 2 H+ [extracellular]. hydrogen:menaquinone oxidoreductase, encoded by (LF82_1057) or (LF82_1056) or (LF82_1062) or (LF82_1055).
Subsystem: hydrogen to dimethyl sulfoxide electron transfer

- a menaquinol [cytosol] + dimethyl sulfoxide [extracellular] → a menaquinone [cytosol] + H2O [extracellular] + dimethyl sulfide [extracellular]. dimethyl sulfoxide reductase, anaerobic, encoded by (LF82_0497) or (LF82_0499) or (LF82_0498).
- a menaquinone [cytosol] + 2 H+ [cytosol] + formate [extracellular] → a menaquinol [cytosol] + CO2 [extracellular] + H+ [extracellular]. formate dehydrogenase (menaquinone), encoded by (LF82_0630) or (LF82_0632) or (LF82_0634) or (LF82_0635) or (LF82_0631) or (LF82_0633).
Subsystem: formate to dimethyl sulfoxide electron transfer

- (R)-lactate + NAD+ ⇌ pyruvate + NADH + H+ in the cytosol. fermentative D-lactate dehydrogenase, NAD-dependent, encoded by (LF82_0496) or (LF82_1173).
Subsystem: L-alanine degradation II (to D-lactate)

- (R)-lactate + NAD+ ⇌ pyruvate + NADH + H+ in the cytosol. fermentative D-lactate dehydrogenase, NAD-dependent, encoded by (LF82_0496) or (LF82_1173).
Subsystem: PWY-8274

- (R)-lactate + NAD+ ⇌ pyruvate + NADH + H+ in the cytosol. fermentative D-lactate dehydrogenase, NAD-dependent, encoded by (LF82_0496) or (LF82_1173).
Subsystem: PWY-8188

- (R)-lactate + NAD+ ⇌ pyruvate + NADH + H+ in the cytosol. fermentative D-lactate dehydrogenase, NAD-dependent, encoded by (LF82_0496) or (LF82_1173).
Subsystem: vancomycin resistance I

- all-trans-octaprenyl diphosphate + 1,4-dihydroxy-2-naphthoate + H+ → demethylmenaquinol-8 + diphosphate + CO2 in the cytosol. 1,4-dihydroxy-2-naphthoate octaprenyltransferase, encoded by LF82_1310.
Subsystem: demethylmenaquinol-8 biosynthesis I

- dTTP + H+ + α-D-glucopyranose 1-phosphate → dTDP-α-D-glucose + diphosphate in the cytosol. glucose-1-phosphate thymidylyltransferase, encoded by LF82_1861.
- dTDP-α-D-glucose → H2O + dTDP-4-dehydro-6-deoxy-α-D-glucopyranose in the cytosol. dTDP-glucose 4,6-dehydratase, encoded by LF82_1860.
Subsystem: dTDP-D-olivose, dTDP-D-oliose and dTDP-D-mycarose biosynthesis

- dTTP + H+ + α-D-glucopyranose 1-phosphate → dTDP-α-D-glucose + diphosphate in the cytosol. glucose-1-phosphate thymidylyltransferase, encoded by LF82_1861.
- dTDP-α-D-glucose → H2O + dTDP-4-dehydro-6-deoxy-α-D-glucopyranose in the cytosol. dTDP-glucose 4,6-dehydratase, encoded by LF82_1860.
Subsystem: dTDP-D-desosamine biosynthesis

- dTTP + H+ + α-D-glucopyranose 1-phosphate → dTDP-α-D-glucose + diphosphate in the cytosol. glucose-1-phosphate thymidylyltransferase, encoded by LF82_1861.
- dTDP-α-D-glucose → H2O + dTDP-4-dehydro-6-deoxy-α-D-glucopyranose in the cytosol. dTDP-glucose 4,6-dehydratase, encoded by LF82_1860.
Subsystem: dTDP-D-forosamine biosynthesis

- dTTP + H+ + α-D-glucopyranose 1-phosphate → dTDP-α-D-glucose + diphosphate in the cytosol. glucose-1-phosphate thymidylyltransferase, encoded by LF82_1861.
- dTDP-α-D-glucose → H2O + dTDP-4-dehydro-6-deoxy-α-D-glucopyranose in the cytosol. dTDP-glucose 4,6-dehydratase, encoded by LF82_1860.
Subsystem: dTDP-beta-L-4-epi-vancosamine biosynthesis

- dTTP + H+ + α-D-glucopyranose 1-phosphate → dTDP-α-D-glucose + diphosphate in the cytosol. glucose-1-phosphate thymidylyltransferase, encoded by LF82_1861.
- dTDP-α-D-glucose → H2O + dTDP-4-dehydro-6-deoxy-α-D-glucopyranose in the cytosol. dTDP-glucose 4,6-dehydratase, encoded by LF82_1860.
Subsystem: dTDP-L-rhamnose biosynthesis

- dTTP + H+ + α-D-glucopyranose 1-phosphate → dTDP-α-D-glucose + diphosphate in the cytosol. glucose-1-phosphate thymidylyltransferase, encoded by LF82_1861.
- dTDP-α-D-glucose → H2O + dTDP-4-dehydro-6-deoxy-α-D-glucopyranose in the cytosol. dTDP-glucose 4,6-dehydratase, encoded by LF82_1860.
Subsystem: dTDP-D-beta-fucofuranose biosynthesis

- dTTP + H+ + α-D-glucopyranose 1-phosphate → dTDP-α-D-glucose + diphosphate in the cytosol. glucose-1-phosphate thymidylyltransferase, encoded by LF82_1861.
- dTDP-α-D-glucose → H2O + dTDP-4-dehydro-6-deoxy-α-D-glucopyranose in the cytosol. dTDP-glucose 4,6-dehydratase, encoded by LF82_1860.
Subsystem: dTDP-4-O-demethyl-beta-L-noviose biosynthesis

- dTTP + H+ + α-D-glucopyranose 1-phosphate → dTDP-α-D-glucose + diphosphate in the cytosol. glucose-1-phosphate thymidylyltransferase, encoded by LF82_1861.
- dTDP-α-D-glucose → H2O + dTDP-4-dehydro-6-deoxy-α-D-glucopyranose in the cytosol. dTDP-glucose 4,6-dehydratase, encoded by LF82_1860.
Subsystem: dTDP-alpha-D-mycaminose biosynthesis

- dTTP + H+ + α-D-glucopyranose 1-phosphate → dTDP-α-D-glucose + diphosphate in the cytosol. glucose-1-phosphate thymidylyltransferase, encoded by LF82_1861.
- dTDP-α-D-glucose → H2O + dTDP-4-dehydro-6-deoxy-α-D-glucopyranose in the cytosol. dTDP-glucose 4,6-dehydratase, encoded by LF82_1860.
Subsystem: dTDP-D-ravidosamine and dTDP-4-acetyl-D-ravidosamine biosynthesis

- dTTP + H+ + α-D-glucopyranose 1-phosphate → dTDP-α-D-glucose + diphosphate in the cytosol. glucose-1-phosphate thymidylyltransferase, encoded by LF82_1861.
- dTDP-α-D-glucose → H2O + dTDP-4-dehydro-6-deoxy-α-D-glucopyranose in the cytosol. dTDP-glucose 4,6-dehydratase, encoded by LF82_1860.
Subsystem: dTDP-6-deoxy-alpha-D-allose biosynthesis

- dTTP + H+ + α-D-glucopyranose 1-phosphate → dTDP-α-D-glucose + diphosphate in the cytosol. glucose-1-phosphate thymidylyltransferase, encoded by LF82_1861.
- dTDP-α-D-glucose → H2O + dTDP-4-dehydro-6-deoxy-α-D-glucopyranose in the cytosol. dTDP-glucose 4,6-dehydratase, encoded by LF82_1860.
Subsystem: dTDP-beta-L-digitoxose biosynthesis

- dTTP + H+ + α-D-glucopyranose 1-phosphate → dTDP-α-D-glucose + diphosphate in the cytosol. glucose-1-phosphate thymidylyltransferase, encoded by LF82_1861.
- dTDP-α-D-glucose → H2O + dTDP-4-dehydro-6-deoxy-α-D-glucopyranose in the cytosol. dTDP-glucose 4,6-dehydratase, encoded by LF82_1860.
Subsystem: dTDP-L-megosamine biosynthesis

- dTTP + H+ + α-D-glucopyranose 1-phosphate → dTDP-α-D-glucose + diphosphate in the cytosol. glucose-1-phosphate thymidylyltransferase, encoded by LF82_1861.
- dTDP-α-D-glucose → H2O + dTDP-4-dehydro-6-deoxy-α-D-glucopyranose in the cytosol. dTDP-glucose 4,6-dehydratase, encoded by LF82_1860.
Subsystem: dTDP-L-daunosamine biosynthesis

- dTTP + H+ + α-D-glucopyranose 1-phosphate → dTDP-α-D-glucose + diphosphate in the cytosol. glucose-1-phosphate thymidylyltransferase, encoded by LF82_1861.
- dTDP-α-D-glucose → H2O + dTDP-4-dehydro-6-deoxy-α-D-glucopyranose in the cytosol. dTDP-glucose 4,6-dehydratase, encoded by LF82_1860.
Subsystem: dTDP-3-acetamido-3,6-dideoxy-alpha-D-glucose biosynthesis

- dTTP + H+ + α-D-glucopyranose 1-phosphate → dTDP-α-D-glucose + diphosphate in the cytosol. glucose-1-phosphate thymidylyltransferase, encoded by LF82_1861.
- dTDP-α-D-glucose → H2O + dTDP-4-dehydro-6-deoxy-α-D-glucopyranose in the cytosol. dTDP-glucose 4,6-dehydratase, encoded by LF82_1860.
Subsystem: dTDP-3-acetamido-alpha-D-fucose biosynthesis

- dTTP + H+ + α-D-glucopyranose 1-phosphate → dTDP-α-D-glucose + diphosphate in the cytosol. glucose-1-phosphate thymidylyltransferase, encoded by LF82_1861.
- dTDP-α-D-glucose → H2O + dTDP-4-dehydro-6-deoxy-α-D-glucopyranose in the cytosol. dTDP-glucose 4,6-dehydratase, encoded by LF82_1860.
Subsystem: dTDP-L-mycarose biosynthesis

- dTTP + H+ + α-D-glucopyranose 1-phosphate → dTDP-α-D-glucose + diphosphate in the cytosol. glucose-1-phosphate thymidylyltransferase, encoded by LF82_1861.
- dTDP-α-D-glucose → H2O + dTDP-4-dehydro-6-deoxy-α-D-glucopyranose in the cytosol. dTDP-glucose 4,6-dehydratase, encoded by LF82_1860.
Subsystem: dTDP-N-acetylviosamine biosynthesis

- dTTP + H+ + α-D-glucopyranose 1-phosphate → dTDP-α-D-glucose + diphosphate in the cytosol. glucose-1-phosphate thymidylyltransferase, encoded by LF82_1861.
- dTDP-α-D-glucose → H2O + dTDP-4-dehydro-6-deoxy-α-D-glucopyranose in the cytosol. dTDP-glucose 4,6-dehydratase, encoded by LF82_1860.
Subsystem: dTDP-L-olivose biosynthesis

- dUTP + H2O → H+ + dUMP + diphosphate in the cytosol. deoxyuridinetriphosphatase, encoded by LF82_0534.
- 5-hydroxy-CTP + H2O → 5-hydroxy-CMP + diphosphate + H+ in the cytosol. pyrimidine (deoxy)nucleoside triphosphate pyrophosphohydrolase, encoded by LF82_1533.
Subsystem: pyrimidine deoxyribonucleotides dephosphorylation

- a (3Z)-alk-3-enoyl-CoA ⇌ a (2E)-2-enoyl-CoA in the cytosol. enoyl-CoA hydratase-isomerase, encoded by (LF82_0619) or (LF82_0614).
Subsystem: fatty acid beta-oxidation III (unsaturated, odd number)

- a (2E)-2-enoyl-CoA + H2O → a 2,3,4-saturated (3S)-3-hydroxyacyl-CoA in the cytosol. enoyl-CoA hydratase-isomerase, encoded by (LF82_0619) or (LF82_0614).
- a 2,3,4-saturated (3S)-3-hydroxyacyl-CoA + NAD+ → NADH + a 2,3,4-saturated 3-oxoacyl-CoA + H+ in the cytosol. putative 3-hydroxyacyl-CoA dehydrogenase, encoded by (LF82_0619) or (LF82_0614).
Subsystem: methyl ketone biosynthesis (engineered)

- a (2E)-2-enoyl-CoA + H2O → a 2,3,4-saturated (3S)-3-hydroxyacyl-CoA in the cytosol. enoyl-CoA hydratase-isomerase, encoded by (LF82_0619) or (LF82_0614).
- a 2,3,4-saturated (3R)-3-hydroxyacyl-CoA ⇌ a 2,3,4-saturated (3S)-3-hydroxyacyl-CoA in the cytosol. fused 3-hydroxybutyryl-CoA epimerase and delta(3)-cis-delta(2)-trans-enoyl-CoA isomerase and enoyl-CoA hydratase; 3-hydroxyacyl-CoA dehydrogenase, encoded by (LF82_0619) or (LF82_0614).
Subsystem: unsaturated, even numbered fatty acid beta-oxidation

- L-serine + ATP + H+ → (L-seryl)adenylate + diphosphate in the cytosol. phosphopantetheinyltransferase component of enterobactin synthase, encoded by (LF82_0568) or (LF82_0566).
Subsystem: colibactin biosynthesis

- L-serine + ATP + H+ → (L-seryl)adenylate + diphosphate in the cytosol. phosphopantetheinyltransferase component of enterobactin synthase, encoded by (LF82_0568) or (LF82_0566).
Subsystem: shinorine biosynthesis

- long chain polyphosphate + H2O → long chain polyphosphate + phosphate in the cytosol. exopolyphosphatase, encoded by (LF82_1710) or (LF82_0918).
- ATP + long chain polyphosphate ⇌ ADP + long chain polyphosphate in the cytosol. polyphosphate kinase, component of RNA degradosome, encoded by LF82_1707.
Subsystem: polyphosphate metabolism

- riboflavin + ATP → FMN + ADP + H+ in the cytosol. bifunctional riboflavin kinase and FAD synthetase, encoded by LF82_1882.
- FMN + H+ + ATP ⇌ FAD + diphosphate in the cytosol. bifunctional riboflavin kinase and FAD synthetase, encoded by LF82_1882.
Subsystem: flavin biosynthesis IV (mammalian)

- riboflavin + ATP → FMN + ADP + H+ in the cytosol. bifunctional riboflavin kinase and FAD synthetase, encoded by LF82_1882.
- FMN + NAD(P)H + 2 H+ → FMNH2 + NAD(P)+ in the cytosol. sulfite reductase, alpha subunit, flavoprotein, encoded by (LF82_0417) or (LF82_2192) or (LF82_0736).
Subsystem: 5,6-dimethylbenzimidazole biosynthesis I (aerobic)

- a menaquinone [cytosol] + 2 H+ [cytosol] + formate [extracellular] → a menaquinol [cytosol] + CO2 [extracellular] + H+ [extracellular]. formate dehydrogenase (menaquinone), encoded by (LF82_0630) or (LF82_0632) or (LF82_0634) or (LF82_0635) or (LF82_0631) or (LF82_0633).
- nitrite + 6 a reduced [NrfB protein] + 8 H+ → 2 H2O + 6 an oxidized [NrfB protein] + ammonium in the extracellular. nitrite reductase, formate-dependent, penta-heme cytochrome c, encoded by LF82_1521.
Subsystem: formate to nitrite electron transfer